# Lipopolysaccharide biosynthesis - Alcaligenes sp. SDU_A2
KEGG pathway alcs00540
Organism: Alcaligenes sp. SDU_A2 (Prokaryotes > Bacteria > Betaproteobacteria > Alcaligenes)
Genes are placed on KEGG's reference pathway by orthology. The organism may not use every step.
Only part of this genome's gene assignments is listed here.
Class: Metabolism > Glycan biosynthesis and metabolism

Lipopolysaccharide (LPS) is the major component of the outer membrane of Gram-negative bacteria consisting of three domains: a hydrophobic anchor called lipid A, a non-repeating core oligosaccharide (OS) and a repetitive glycan polymer called O-antigen or O-polysaccharide (O-PS). The enzymes for the biosynthesis of lipid A are well conserved among Gram-negative bacterial species. The core OS connecting lipid A with O-antigen is divided into inner and outer parts. Five core types, K-12 and R1-R4, are identified in Escherichia coli, with the common inner part composed of Kdo (ketodeoxyoctulosonic acid) and Hep (heptose) residues and the outer part made of various sugar residues. O-antigen is the most variable part used for serotyping of pathogenic Escherichia coli, where about 170 types are known. All three domains are involved in toxicity, pathogenicity, antimicrobial resistance and other activities.

Reactions:
  UDP-3-O-(3-hydroxytetradecanoyl)-N-acetylglucosamine => UDP-3-O-(3-hydroxytetradecanoyl)-D-glucosamine. UDP-3-O-(3-hydroxytetradecanoyl)-N-acetylglucosamine + H2O <=> UDP-3-O-(3-hydroxytetradecanoyl)-D-glucosamine + Acetate (R04587, EC 3.5.1.108). Catalysed by UDP-3-O-[3-hydroxymyristoyl] N-acetylglucosamine deacetylase: lpxC (AADW57_14060).
  UDP-2,3-bis(3-hydroxytetradecanoyl)glucosamine + Lipid X => Lipid A disaccharide. UDP-2,3-bis(3-hydroxytetradecanoyl)glucosamine + Lipid X <=> UDP + Lipid A disaccharide (R04606, EC 2.4.1.182). Catalysed by lipid-A-disaccharide synthase: lpxB (AADW57_09650).
